Pathway: Phosphotransferase system (PTS) - Pseudomonas monteilii SB3101
KEGG pathway pmot02060
Organism: Pseudomonas monteilii SB3101 (Prokaryotes > Bacteria > other Gammaproteobacteria > Pseudomonas)
The steps and any description are KEGG's general ones. This genome's genes are matched to them by orthology.
Class: Environmental Information Processing > Membrane transport

Interactions and regulation (reference wiring, genes placed by orthology):
  X970_02460 [fruB] activates X970_02470 [fruA] by phosphorylation.
  X970_02465 [fruK] is linked to beta-D-Fructose 1,6-bisphosphate (relation type not given).
  X970_24295 [ptsP] activates X970_03095 [ptsO] by phosphorylation.
  X970_03095 [ptsO] activates X970_03105 [ptsN] by phosphorylation.
  Nitrogen is linked to X970_03105 [ptsN] (relation type not given).

Genes:
  X970_02460: PTS fructose transporter subunit IIA [K23993; EC 2.7.3.9, 2.7.1.202]
  X970_02470: PTS fructose transporter subunit IIBC [K02770; EC 2.7.1.202]
  X970_02465: 1-phosphofructokinase [K00882; EC 2.7.1.56]
  X970_24295: phosphoenolpyruvate-protein phosphotransferase [K08484; EC 2.7.3.9]
  X970_03095: phosphocarrier protein HPr [K08485]
  X970_03105: PTS fructose transporter subunit IIA [K02806; EC 2.7.1.-]
